# Metabolic pathways - Corynebacterium breve (part 6 of 6)
KEGG pathway cbre01100
Organism: Corynebacterium breve (Prokaryotes > Bacteria > Actinomycetota > Corynebacterium)
Projected from a reference pathway through KEGG orthologs, so not all of it need apply to this organism.

## Further reactions
  dGDP <=> dGTP. dGTP + Pyruvate <=> dGDP + Phosphoenolpyruvate (R01858, EC 2.7.1.40). Catalysed by pyruvate kinase: pyk, QP027_10610.
  dGDP <=> dGMP. ATP + dGMP <=> ADP + dGDP (R02090, EC 2.7.4.8). Catalysed by guanylate kinase: gmk.
  dCDP <=> dCMP. ATP + dCMP <=> ADP + dCDP (R01665, EC 2.7.4.25). Catalysed by CMP/dCMP kinase: cmk.
  L-Alanine <=> D-Alanine (R00401, EC 5.1.1.1). Catalysed by alanine racemase: alr (QP027_01765).
  (1R,6S)-1,6-Dihydroxycyclohexa-2,4-diene-1-carboxylate <=> Benzoate. Benzoate + NADPH + H+ + Oxygen <=> (1R,6S)-1,6-Dihydroxycyclohexa-2,4-diene-1-carboxylate + NADP+ (R05622, EC 1.14.12.10). Catalysed by benzoate/toluate 1,2-dioxygenase subunit alpha: benA; benzoate/toluate 1,2-dioxygenase subunit beta: benB; benzoate/toluate 1,2-dioxygenase reductase component: benC.
  Indole <=> L-Tryptophan. L-Serine + Indole <=> L-Tryptophan + H2O (R00674, EC 4.2.1.20). Catalysed by tryptophan synthase alpha chain: trpA; tryptophan synthase beta chain: trpB.
  Pyridoxamine phosphate <=> Pyridoxamine. ATP + Pyridoxamine <=> ADP + Pyridoxamine phosphate (R02493, EC 2.7.1.35). Catalysed by pyridoxine kinase: QP027_08085, pdxY.
  D-Gluconic acid <=> 6-Phospho-D-gluconate. ATP + D-Gluconic acid <=> ADP + 6-Phospho-D-gluconate (R01737, EC 2.7.1.12). Catalysed by gluconokinase: QP027_08925; gluconokinase: QP027_11165.
  O-Phospho-L-serine <=> L-Cysteine. O-Phospho-L-serine + Hydrogen sulfide <=> L-Cysteine + Orthophosphate (R07274, EC 2.5.1.47). Catalysed by cysteine synthase: cysK.
  dTTP <=> dTMP. dTTP + H2O <=> dTMP + Diphosphate (R11323, EC 3.6.1.-). Catalysed by nucleoside triphosphate pyrophosphatase: QP027_02155.
  Thymidine <=> dTMP. dTMP + H2O <=> Thymidine + Orthophosphate (R01569, EC 3.1.3.5). Catalysed by 5'-nucleotidase: QP027_06095; 5'-nucleotidase: QP027_07895.
  3-Hydroxypimeloyl-CoA <=> 3-Oxopimeloyl-CoA. 3-Hydroxypimeloyl-CoA + NAD+ <=> 3-Oxopimeloyl-CoA + NADH + H+ (R05305, EC 1.1.1.35). Catalysed by 3-hydroxyacyl-CoA dehydrogenase: QP027_11145.
  Biotin <=> Biotinyl-5'-AMP. ATP + Biotin <=> Diphosphate + Biotinyl-5'-AMP (R01074, EC 6.3.4.15). Catalysed by BirA family transcriptional regulator, biotin operon repressor / biotin---[acetyl-CoA-carboxylase] ligase: QP027_02245.
  Biotinyl-5'-AMP <=> Holo-[carboxylase]. Biotinyl-5'-AMP + Apo-[carboxylase] <=> AMP + Holo-[carboxylase] (R05145, EC 6.3.4.15). Catalysed by BirA family transcriptional regulator, biotin operon repressor / biotin---[acetyl-CoA-carboxylase] ligase: QP027_02245.
  Urea <=> HCO3-. Urea + 2 H2O <=> HCO3- + 2 Ammonia (R13420, EC 3.5.1.5). Catalysed by urease subunit alpha: ureC (QP027_11615); urease subunit beta: QP027_11610; urease subunit gamma: QP027_11605.
  HCO3- <=> CO2. HCO3- + H+ <=> CO2 + H2O (R10092, EC 4.2.1.1). Catalysed by carbonic anhydrase: QP027_09605.
  ADP-glucose <=> alpha-Maltose 1-phosphate. ADP-glucose + D-Glucose 1-phosphate <=> ADP + alpha-Maltose 1-phosphate (R11530, EC 2.4.1.342). Catalysed by alpha-maltose-1-phosphate synthase: glgA (QP027_04030).
  alpha-Maltose 1-phosphate <=> Amylose. alpha-Maltose 1-phosphate + Amylose(n) <=> Orthophosphate + Amylose(n+2) (R09994, EC 2.4.99.16). Catalysed by starch synthase (maltosyl-transferring): QP027_04440.
  Starch <=> Dextrin. Starch <=> Dextrin + Maltose (R02112, EC 3.2.1.1). Catalysed by maltose alpha-D-glucosyltransferase / alpha-amylase: treS (QP027_08245).
  Maltodextrin <=> Maltose. Maltodextrin + H2O <=> Maltose (R11262, EC 3.2.1.1). Catalysed by maltose alpha-D-glucosyltransferase / alpha-amylase: treS.
  Maltose <=> alpha,alpha-Trehalose (R01557, EC 5.4.99.16). Catalysed by maltose alpha-D-glucosyltransferase / alpha-amylase: treS.
  Maltose <=> D-Glucose. Amylose + n D-Glucose <=> n Maltose (R05196, EC 2.4.1.25). Catalysed by 4-alpha-glucanotransferase: malQ.
  Tetrahydrobiopterin <=> 7,8-Dihydrobiopterin. Tetrahydrobiopterin + NADP+ <=> 7,8-Dihydrobiopterin + NADPH + H+ (R11765, EC 1.5.1.3). Catalysed by dihydrofolate reductase: QP027_02945.
  Naringenin <=> Naringenin 7-O-beta-D-glucoside. Naringenin 7-O-beta-D-glucoside + H2O <=> Naringenin + beta-D-Glucose (R13081, EC 3.2.1.21). Catalysed by beta-glucosidase: QP027_00755, QP027_12115.
  (S)-4-Hydroxymandelonitrile <=> Dhurrin. Dhurrin + H2O <=> (S)-4-Hydroxymandelonitrile + beta-D-Glucose (R10035, EC 3.2.1.21). Catalysed by beta-glucosidase: QP027_00755, QP027_12115.
  Reduced FMN <=> FMN. Reduced FMN + NADP+ <=> FMN + NADPH + H+ (R05706, EC 1.5.1.38). Catalysed by FMN reductase: QP027_06060.
  Propanoate <=> Propanoyl-CoA. ATP + Propanoate + CoA <=> ADP + Orthophosphate + Propanoyl-CoA (R00920, EC 6.2.1.13). Catalysed by acetate---CoA ligase (ADP-forming) subunit alpha: QP027_12185.
  Propanoate <=> Propanoyl phosphate. ATP + Propanoate <=> ADP + Propanoyl phosphate (R01353, EC 2.7.2.1). Catalysed by acetate kinase: QP027_09935.
  D-Tagatose 6-phosphate <=> D-Tagatose 1,6-bisphosphate. D-Tagatose 6-phosphate + ATP <=> D-Tagatose 1,6-bisphosphate + ADP (R03236, EC 2.7.1.11). Catalysed by ATP-dependent phosphofructokinase / diphosphate-dependent phosphofructokinase: QP027_04555.
  myo-Inositol 4-phosphate <=> myo-Inositol. myo-Inositol 4-phosphate + H2O <=> myo-Inositol + Orthophosphate (R01186, EC 3.1.3.25). Catalysed by myo-inositol-1(or 4)-monophosphatase: QP027_06325, QP027_07245.
  3,4-Dihydroxymandelaldehyde <=> 3,4-Dihydroxyphenylethyleneglycol. 3,4-Dihydroxyphenylethyleneglycol + NAD+ <=> 3,4-Dihydroxymandelaldehyde + NADH + H+ (R04880, EC 1.1.1.1). Catalysed by alcohol dehydrogenase, propanol-preferring: QP027_12265, QP027_12270, QP027_12275.
  3'-Phosphoadenylyl sulfate <=> Adenylyl sulfate. 3'-Phosphoadenylyl sulfate + H2O <=> Adenylyl sulfate + Orthophosphate (R00508, EC 3.1.3.7). Catalysed by 3'(2'), 5'-bisphosphate nucleotidase: QP027_02955; bifunctional oligoribonuclease and PAP phosphatase NrnA: QP027_06740.
  UDP-L-arabinose <=> UDP-L-arabinofuranose (R09009, EC 5.4.99.9). Catalysed by UDP-galactopyranose mutase: glf.
  Raffinose <=> Melibiose. Raffinose + H2O <=> Melibiose + D-Fructose (R02410, EC 3.2.1.26). Catalysed by beta-fructofuranosidase: QP027_01455, QP027_04025.
  Stachyose <=> D-Gal alpha 1->6D-Gal alpha 1->6D-Glucose. Stachyose + H2O <=> D-Gal alpha 1->6D-Gal alpha 1->6D-Glucose + D-Fructose (R03635, EC 3.2.1.26). Catalysed by beta-fructofuranosidase: QP027_01455, QP027_04025.
  sn-Glycerol 3-phosphate <=> Glycerol. sn-Glycerol 3-phosphate + H2O <=> Glycerol + Orthophosphate (R00841, EC 3.1.3.21). Catalysed by glycerol-1-phosphatase: QP027_05180.
  sn-Glycerol 3-phosphate <=> Glycerone phosphate. sn-Glycerol 3-phosphate + NAD+ <=> Glycerone phosphate + NADH + H+ (R00842, EC 1.1.1.94). Catalysed by glycerol-3-phosphate dehydrogenase (NAD(P)+): QP027_04865.
  sn-Glycerol 3-phosphate <=> Glycerone phosphate. sn-Glycerol 3-phosphate + NADP+ <=> Glycerone phosphate + NADPH + H+ (R00844, EC 1.1.1.94). Catalysed by glycerol-3-phosphate dehydrogenase (NAD(P)+): QP027_04865.
  sn-Glycerol 3-phosphate <=> Glycerol. ATP + Glycerol <=> ADP + sn-Glycerol 3-phosphate (R00847, EC 2.7.1.30). Catalysed by glycerol kinase: glpK (QP027_10520).
  CDP-diacylglycerol <=> Phosphatidylglycerophosphate. CDP-diacylglycerol + sn-Glycerol 3-phosphate <=> CMP + Phosphatidylglycerophosphate (R01801, EC 2.7.8.5). Catalysed by CDP-diacylglycerol---glycerol-3-phosphate 3-phosphatidyltransferase: pgsA (QP027_06635).
  Cardiolipin <=> Phosphatidylglycerol. 2 Phosphatidylglycerol <=> Cardiolipin + Glycerol (R07390, EC 2.7.8.-). Catalysed by cardiolipin synthase A/B: cls (QP027_09890).
  D-Glucose 6-phosphate <=> D-Glucose. ATP + D-Glucose <=> ADP + D-Glucose 6-phosphate (R00299, EC 2.7.1.2). Catalysed by glucokinase: QP027_07595.
  D-Glucose 6-phosphate <=> D-Fructose 6-phosphate (R00771, EC 5.3.1.9). Catalysed by glucose-6-phosphate isomerase: pgi.
  D-Glucose 6-phosphate <=> 1D-myo-Inositol 3-phosphate (R07324, EC 5.5.1.4). Catalysed by myo-inositol-1-phosphate synthase: QP027_10960.
  Cys-Gly <=> Glycine + L-Cysteine. Cys-Gly + H2O <=> L-Cysteine + Glycine (R00899, EC 3.4.11.1, 3.4.11.2). Catalysed by leucyl aminopeptidase: QP027_07670; aminopeptidase N: pepN (QP027_08735).
  R-S-Cysteinylglycine <=> S-Substituted L-cysteine. R-S-Cysteinylglycine + H2O <=> S-Substituted L-cysteine + Glycine (R04951, EC 3.4.11.1, 3.4.11.2). Catalysed by leucyl aminopeptidase: QP027_07670; aminopeptidase N: pepN.
  Glutathione disulfide <=> Glutathione. Hydrogen peroxide + 2 Glutathione <=> Glutathione disulfide + 2 H2O (R00274, EC 1.11.1.9). Catalysed by glutathione peroxidase: QP027_09420.
  Nitroalkane <=> Nitrite. Ethylnitronate + Oxygen + Reduced FMN <=> Acetaldehyde + Nitrite + FMN + H2O (R00025, EC 1.13.12.16). Catalysed by nitronate monooxygenase: QP027_03490.
  L-Asparagine <=> L-Aspartate. L-Asparagine + H2O <=> L-Aspartate + Ammonia (R00485, EC 3.5.1.1). Catalysed by L-asparaginase: QP027_07420.
  ITP <=> IMP. ITP + H2O <=> IMP + Diphosphate (R00720, EC 3.6.1.66). Catalysed by XTP/dITP diphosphohydrolase: rdgB.
  ITP <=> IDP. ATP + IDP <=> ADP + ITP (R00722, EC 2.7.4.6). Catalysed by nucleoside-diphosphate kinase: ndk.
  Ethanol <=> Acetaldehyde. Ethanol + NADP+ <=> Acetaldehyde + NADPH + H+ (R00746, EC 1.1.1.2). Catalysed by alcohol dehydrogenase (NADP+): QP027_00165.
  Ethanol <=> Acetaldehyde. Ethanol + NAD+ <=> Acetaldehyde + NADH + H+ (R00754, EC 1.1.1.1). Catalysed by alcohol dehydrogenase, propanol-preferring: QP027_12265, QP027_12270, QP027_12275.
  Dolichyl phosphate D-mannose <=> GDP-mannose + Dolichyl phosphate. GDP-mannose + Dolichyl phosphate <=> GDP + Dolichyl phosphate D-mannose (R01009, EC 2.4.1.83). Catalysed by dolichol-phosphate mannosyltransferase: QP027_05450.
  D-Ribose <=> D-Ribose 5-phosphate. ATP + D-Ribose <=> ADP + D-Ribose 5-phosphate (R01051, EC 2.7.1.15). Catalysed by ribokinase: QP027_08340.
  O-Acetyl-L-homoserine <=> L-Homocysteine. O-Acetyl-L-homoserine + Hydrogen sulfide <=> L-Homocysteine + Acetate (R01287, EC 2.5.1.49). Catalysed by O-acetylhomoserine (thiol)-lyase: QP027_01980.
  Deoxycytidine <=> dCMP. dCMP + H2O <=> Deoxycytidine + Orthophosphate (R01664, EC 3.1.3.5). Catalysed by 5'-nucleotidase: QP027_06095; 5'-nucleotidase: QP027_07895.
  (R)-S-Lactoylglutathione <=> (R)-Lactate. (R)-S-Lactoylglutathione + H2O <=> Glutathione + (R)-Lactate (R01736, EC 3.1.2.6). Catalysed by hydroxyacylglutathione hydrolase: QP027_01665, QP027_06070.
  O-Acetyl-L-homoserine <=> L-Homoserine. Acetyl-CoA + L-Homoserine <=> CoA + O-Acetyl-L-homoserine (R01776, EC 2.3.1.31). Catalysed by homoserine O-acetyltransferase/O-succinyltransferase: QP027_01975.
  O-Acetyl-L-homoserine <=> L-Homocysteine. O-Acetyl-L-homoserine + Thiosulfate + Thioredoxin + H+ <=> L-Homocysteine + Sulfite + Thioredoxin disulfide + Acetate (R02026). Catalysed by cystathionine gamma-synthase: QP027_08760; O-acetylhomoserine (thiol)-lyase: QP027_01980.
  Nicotinamide-beta-riboside <=> Nicotinamide D-ribonucleotide. Nicotinamide D-ribonucleotide + H2O <=> Nicotinamide-beta-riboside + Orthophosphate (R02323, EC 3.1.3.5). Catalysed by 5'-nucleotidase: QP027_06095; 5'-nucleotidase: QP027_07895.
  Nicotinamide D-ribonucleotide <=> NAD+. NAD+ + H2O <=> AMP + Nicotinamide D-ribonucleotide (R00103, EC 3.6.1.22). Catalysed by NAD+ diphosphatase: QP027_02570.
  Nicotinamide D-ribonucleotide <=> NAD+. ATP + Nicotinamide D-ribonucleotide <=> Diphosphate + NAD+ (R00137, EC 2.7.7.18). Catalysed by nicotinate-nucleotide adenylyltransferase: nadD.
  Nicotinamide D-ribonucleotide <=> Nicotinate D-ribonucleotide. Nicotinamide D-ribonucleotide + H2O <=> Nicotinate D-ribonucleotide + Ammonia (R02322, EC 3.5.1.42). Catalysed by nicotinamide-nucleotide amidase: QP027_06630.
  Deoxyuridine <=> dUMP. dUMP + H2O <=> Deoxyuridine + Orthophosphate (R02102, EC 3.1.3.5). Catalysed by 5'-nucleotidase: QP027_06095; 5'-nucleotidase: QP027_07895.
  beta-D-Fructose 6-phosphate <=> alpha-D-Glucose 6-phosphate. alpha-D-Glucose 6-phosphate <=> beta-D-Fructose 6-phosphate (R02740, EC 5.3.1.9). Catalysed by glucose-6-phosphate isomerase: pgi.
  2-Deoxy-D-ribose 5-phosphate <=> D-Glyceraldehyde 3-phosphate. 2-Deoxy-D-ribose 5-phosphate <=> D-Glyceraldehyde 3-phosphate + Acetaldehyde (R01066, EC 4.1.2.4). Catalysed by deoxyribose-phosphate aldolase: QP027_00890.
  2-Deoxy-D-ribose 5-phosphate <=> Deoxyribose. 2-Deoxy-D-ribose 5-phosphate + ADP <=> Deoxyribose + ATP (R02750, EC 2.7.1.15). Catalysed by ribokinase: QP027_08340.
  3-Oxoacyl-[acyl-carrier protein] <=> (3R)-3-Hydroxyacyl-[acyl-carrier protein]. (3R)-3-Hydroxyacyl-[acyl-carrier protein] + NADP+ <=> 3-Oxoacyl-[acyl-carrier protein] + NADPH + H+ (R02767, EC 1.1.1.100). Catalysed by 3-oxoacyl-[acyl-carrier protein] reductase: QP027_11310.
  UDP-N-acetylmuramoyl-L-alanine <=> UDP-N-acetylmuramoyl-L-alanyl-D-glutamate. ATP + UDP-N-acetylmuramoyl-L-alanine + D-Glutamate <=> ADP + Orthophosphate + UDP-N-acetylmuramoyl-L-alanyl-D-glutamate (R02783, EC 6.3.2.9). Catalysed by UDP-N-acetylmuramoylalanine--D-glutamate ligase: murD (QP027_07495).
  UDP-N-acetylmuramoyl-L-alanyl-gamma-D-glutamyl-L-lysine <=> UDPMurNAc(oyl-L-Ala-D-gamma-Glu-L-Lys-D-Ala-D-Ala). ATP + UDP-N-acetylmuramoyl-L-alanyl-gamma-D-glutamyl-L-lysine + D-Alanyl-D-alanine <=> ADP + Orthophosphate + UDPMurNAc(oyl-L-Ala-D-gamma-Glu-L-Lys-D-Ala-D-Ala) (R04573, EC 6.3.2.10). Catalysed by UDP-N-acetylmuramoyl-tripeptide--D-alanyl-D-alanine ligase: murF.
  UDPMurNAc(oyl-L-Ala-D-gamma-Glu-L-Lys-D-Ala-D-Ala) <=> MurAc(oyl-L-Ala-D-gamma-Glu-L-Lys-D-Ala-D-Ala)-diphospho-undecaprenol. UDPMurNAc(oyl-L-Ala-D-gamma-Glu-L-Lys-D-Ala-D-Ala) + di-trans,poly-cis-Undecaprenyl phosphate <=> UMP + MurAc(oyl-L-Ala-D-gamma-Glu-L-Lys-D-Ala-D-Ala)-diphospho-undecaprenol (R05629, EC 2.7.8.13). Catalysed by phospho-N-acetylmuramoyl-pentapeptide-transferase: mraY.
  MurAc(oyl-L-Ala-D-gamma-Glu-L-Lys-D-Ala-D-Ala)-diphospho-undecaprenol <=> Undecaprenyl-diphospho-N-acetylmuramoyl-(N-acetylglucosamine)-L-alanyl-gamma-D-glutamyl-L-lysyl-D-alanyl-D-alanine. MurAc(oyl-L-Ala-D-gamma-Glu-L-Lys-D-Ala-D-Ala)-diphospho-undecaprenol + UDP-N-acetyl-alpha-D-glucosamine <=> Undecaprenyl-diphospho-N-acetylmuramoyl-(N-acetylglucosamine)-L-alanyl-gamma-D-glutamyl-L-lysyl-D-alanyl-D-alanine + UDP (R05662, EC 2.4.1.227). Catalysed by UDP-N-acetylglucosamine--N-acetylmuramyl-(pentapeptide) pyrophosphoryl-undecaprenol N-acetylglucosamine transferase: murG.
  Undecaprenyl-diphospho-N-acetylmuramoyl-(N-acetylglucosamine)-L-alanyl-gamma-D-glutamyl-L-lysyl-D-alanyl-D-alanine <=> Undecaprenyl-diphospho-N-acetylmuramoyl-(N-acetylglucosamine)-L-alanyl-D-isoglutaminyl-L-lysyl-D-alanyl-D-alanine. ATP + Undecaprenyl-diphospho-N-acetylmuramoyl-(N-acetylglucosamine)-L-alanyl-gamma-D-glutamyl-L-lysyl-D-alanyl-D-alanine + Ammonia <=> ADP + Orthophosphate + Undecaprenyl-diphospho-N-acetylmuramoyl-(N-acetylglucosamine)-L-alanyl-D-isoglutaminyl-L-lysyl-D-alanyl-D-alanine (R05030, EC 6.3.5.13). Catalysed by lipid II isoglutaminyl synthase (glutamine-hydrolysing): QP027_00460; lipid II isoglutaminyl synthase (glutamine-hydrolysing): QP027_00465.
  XTP <=> Xanthosine 5'-phosphate. XTP + H2O <=> Xanthosine 5'-phosphate + Diphosphate (R02720, EC 3.6.1.66). Catalysed by XTP/dITP diphosphohydrolase: rdgB.
  Pantetheine <=> Pantetheine 4'-phosphate. ATP + Pantetheine <=> ADP + Pantetheine 4'-phosphate (R02971, EC 2.7.1.33). Catalysed by type I pantothenate kinase: coaA.
  3-Mercaptolactate <=> Mercaptopyruvate. 3-Mercaptolactate + NAD+ <=> Mercaptopyruvate + NADH + H+ (R03104, EC 1.1.1.27). Catalysed by L-lactate dehydrogenase: QP027_10615.
  UDP-N-acetylmuramoyl-L-alanine <=> UDP-N-acetylmuramate. ATP + UDP-N-acetylmuramate + L-Alanine <=> ADP + Orthophosphate + UDP-N-acetylmuramoyl-L-alanine (R03193, EC 6.3.2.8). Catalysed by UDP-N-acetylmuramate--alanine ligase: murC (QP027_07480).
  O-Acetyl-L-homoserine <=> L-Cystathionine. O-Acetyl-L-homoserine + L-Cysteine <=> L-Cystathionine + Acetate (R03217, EC 2.5.1.48). Catalysed by cystathionine gamma-synthase: QP027_08760.
  2-Carboxy-2,5-dihydro-5-oxofuran-2-acetate <=> 2-Oxo-2,3-dihydrofuran-5-acetate. 2-Carboxy-2,5-dihydro-5-oxofuran-2-acetate <=> 2-Oxo-2,3-dihydrofuran-5-acetate + CO2 (R03470, EC 4.1.1.44). Catalysed by 4-carboxymuconolactone decarboxylase: QP027_01320.
  Carbamate <=> Carbamoyl phosphate. ATP + Carbamate <=> ADP + Carbamoyl phosphate (R01395, EC 6.3.5.5). Catalysed by carbamoyl-phosphate synthase large subunit: carB; carbamoyl-phosphate synthase small subunit: carA.
  D-Allose 6-phosphate <=> D-Allulose 6-phosphate (R09030, EC 5.3.1.6). Catalysed by ribose 5-phosphate isomerase B: QP027_08725.
  L-Selenocysteine <=> L-Alanine + Hydrogen selenide. L-Selenocysteine + Reduced acceptor <=> Hydrogen selenide + L-Alanine + Acceptor (R03599, EC 4.4.1.16). Catalysed by cysteine desulfurase / selenocysteine lyase: QP027_05725.
  Glutaminyl-tRNA <=> L-Glutamyl-tRNA(Gln). Glutaminyl-tRNA + L-Glutamate + Orthophosphate + ADP <=> L-Glutamyl-tRNA(Gln) + L-Glutamine + ATP + H2O (R03905, EC 6.3.5.7). Catalysed by aspartyl-tRNA(Asn)/glutamyl-tRNA(Gln) amidotransferase subunit A: gatA (QP027_04535); aspartyl-tRNA(Asn)/glutamyl-tRNA(Gln) amidotransferase subunit B: gatB (QP027_04560); aspartyl-tRNA(Asn)/glutamyl-tRNA(Gln) amidotransferase subunit C: gatC (QP027_04530).
  2-Methylbut-2-enoyl-CoA <=> (S)-2-Methylbutanoyl-CoA. (S)-2-Methylbutanoyl-CoA + Acceptor <=> 2-Methylbut-2-enoyl-CoA + Reduced acceptor (R03172, EC 1.3.8.5). Catalysed by short-chain 2-methylacyl-CoA dehydrogenase: QP027_03060.
  Phenylpropanoate <=> cis-3-(Carboxy-ethyl)-3,5-cyclo-hexadiene-1,2-diol. Phenylpropanoate + Oxygen + NADH + H+ <=> cis-3-(Carboxy-ethyl)-3,5-cyclo-hexadiene-1,2-diol + NAD+ (R06782, EC 1.14.12.19). Catalysed by 3-phenylpropionate/trans-cinnamate dioxygenase ferredoxin component: QP027_11325.
  L-Selenocysteine <=> L-Selenocystathionine. O-Phosphorylhomoserine + L-Selenocysteine <=> L-Selenocystathionine + Orthophosphate (R04944, EC 2.5.1.48). Catalysed by cystathionine gamma-synthase: QP027_08760.
  L-Selenocystathionine <=> Selenohomocysteine. L-Selenocystathionine + H2O <=> Selenohomocysteine + Ammonia + Pyruvate (R04941, EC 4.4.1.13). Catalysed by cysteine-S-conjugate beta-lyase: QP027_08240.
  Selenohomocysteine <=> L-Selenomethionine. Selenohomocysteine + 5-Methyltetrahydropteroyltri-L-glutamate <=> L-Selenomethionine + Tetrahydropteroyltri-L-glutamate (R09365, EC 2.1.1.14). Catalysed by 5-methyltetrahydropteroyltriglutamate--homocysteine methyltransferase: QP027_07360, metE.
  L-Selenomethionine <=> Selenomethionyl-tRNA(Met). ATP + L-Selenomethionine + tRNA(Met) <=> AMP + Diphosphate + Selenomethionyl-tRNA(Met) (R04773, EC 6.1.1.10). Catalysed by methionyl-tRNA synthetase: metG (QP027_03295).
  L-Selenocysteine <=> L-Selenocystathionine. O-Succinyl-L-homoserine + L-Selenocysteine <=> L-Selenocystathionine + Succinate (R04946, EC 2.5.1.48). Catalysed by cystathionine gamma-synthase: QP027_08760.
  trans-3-Chloroallyl aldehyde <=> trans-3-Chloro-2-propene-1-ol. trans-3-Chloro-2-propene-1-ol + NAD+ <=> trans-3-Chloroallyl aldehyde + NADH + H+ (R05233, EC 1.1.1.1). Catalysed by alcohol dehydrogenase, propanol-preferring: QP027_12265, QP027_12270, QP027_12275.
  cis-3-Chloroallyl aldehyde <=> cis-3-Chloro-2-propene-1-ol. cis-3-Chloro-2-propene-1-ol + NAD+ <=> cis-3-Chloroallyl aldehyde + NADH + H+ (R05234, EC 1.1.1.1). Catalysed by alcohol dehydrogenase, propanol-preferring: QP027_12265, QP027_12270, QP027_12275.
  2-Chloromaleylacetate <=> 2-Maleylacetate. 2-Chloromaleylacetate + NADH <=> 2-Maleylacetate + NAD+ + Cl- (R05355, EC 1.3.1.32). Catalysed by maleylacetate reductase: QP027_10715.
  4-Chlorophenol <=> 4-Chlorocatechol. 4-Chlorophenol + Oxygen + NADPH + H+ <=> 4-Chlorocatechol + NADP+ + H2O (R05441, EC 1.14.13.20). Catalysed by 2,4-dichlorophenol 6-monooxygenase: QP027_01750, QP027_10725.
  (R)-Lipoate <=> Lipoyl-AMP. ATP + (R)-Lipoate <=> Diphosphate + Lipoyl-AMP (R07770, EC 6.3.1.20). Catalysed by lipoate---protein ligase: QP027_03835.
  2-Fluorobenzoate <=> 2-Fluorocyclohexadiene-cis,cis-1,2-diol-1-carboxylate. 2-Fluorobenzoate + NADH + H+ + Oxygen <=> 2-Fluorocyclohexadiene-cis,cis-1,2-diol-1-carboxylate + NAD+ (R08100, EC 1.14.12.10). Catalysed by benzoate/toluate 1,2-dioxygenase subunit alpha: benA; benzoate/toluate 1,2-dioxygenase subunit beta: benB; benzoate/toluate 1,2-dioxygenase reductase component: benC.
  3-Fluorobenzoate <=> 5-Fluorocyclohexadiene-cis,cis-1,2-diol-1-carboxylate. 3-Fluorobenzoate + NADH + H+ + Oxygen <=> 5-Fluorocyclohexadiene-cis,cis-1,2-diol-1-carboxylate + NAD+ (R08109, EC 1.14.12.10). Catalysed by benzoate/toluate 1,2-dioxygenase subunit alpha: benA; benzoate/toluate 1,2-dioxygenase subunit beta: benB; benzoate/toluate 1,2-dioxygenase reductase component: benC.
  5-Fluorocyclohexadiene-cis,cis-1,2-diol-1-carboxylate <=> 4-Fluorocatechol. 5-Fluorocyclohexadiene-cis,cis-1,2-diol-1-carboxylate + NAD+ <=> 4-Fluorocatechol + NADH + CO2 + H+ (R08112, EC 1.3.1.25). Catalysed by dihydroxycyclohexadiene carboxylate dehydrogenase: QP027_08665.
  4-Fluorocatechol <=> 3-Fluoro-cis,cis-muconate. 4-Fluorocatechol + Oxygen <=> 3-Fluoro-cis,cis-muconate (R08115, EC 1.13.11.1). Catalysed by catechol 1,2-dioxygenase: catA.
  3-Fluoro-cis,cis-muconate <=> 4-Fluoromuconolactone (R08116, EC 5.5.1.1). Catalysed by muconate cycloisomerase: QP027_08640.
  4-Fluorobenzoate <=> 4-Fluorocyclohexadiene-cis,cis-1,2-diol-1-carboxylate. 4-Fluorobenzoate + NADH + H+ + Oxygen <=> 4-Fluorocyclohexadiene-cis,cis-1,2-diol-1-carboxylate + NAD+ (R08110, EC 1.14.12.10). Catalysed by benzoate/toluate 1,2-dioxygenase subunit alpha: benA; benzoate/toluate 1,2-dioxygenase subunit beta: benB; benzoate/toluate 1,2-dioxygenase reductase component: benC.
  4-Fluorocyclohexadiene-cis,cis-1,2-diol-1-carboxylate <=> 4-Fluorocatechol. 4-Fluorocyclohexadiene-cis,cis-1,2-diol-1-carboxylate + NAD+ <=> 4-Fluorocatechol + NADH + CO2 + H+ (R08113, EC 1.3.1.25). Catalysed by dihydroxycyclohexadiene carboxylate dehydrogenase: QP027_08665.
  Linamarin <=> Acetone cyanohydrin. Linamarin + H2O <=> Acetone cyanohydrin + beta-D-Glucose (R10040, EC 3.2.1.21). Catalysed by beta-glucosidase: QP027_00755, QP027_12115.
  Propan-2-ol <=> Acetone. Propan-2-ol + NAD+ <=> Acetone + NADH + H+ (R10703, EC 1.1.1.-). Catalysed by alcohol dehydrogenase: QP027_06210.
  (S)-2-Aminobutanoate <=> 2-Oxobutanoate. (S)-2-Aminobutanoate + 2-Oxoglutarate <=> 2-Oxobutanoate + L-Glutamate (R10991, EC 2.6.1.42). Catalysed by branched-chain amino acid aminotransferase: QP027_07665.
  (R)-Lipoate <=> Enzyme N6-(lipoyl)lysine. ATP + (R)-Lipoate + [Lipoyl-carrier protein]-L-lysine <=> Protein N6-(lipoyl)lysine + AMP + Diphosphate (R11143, EC 6.3.1.20). Catalysed by lipoate---protein ligase: QP027_03835.
  (R)-Lipoate <=> Lipoylprotein. ATP + (R)-Lipoate + Glycine cleavage system H <=> Lipoylprotein + AMP + Diphosphate (R12433, EC 6.3.1.20). Catalysed by lipoate---protein ligase: QP027_03835.
  Dihydrolipoate <=> Dihydrolipoyl-AMP. ATP + Dihydrolipoate <=> Dihydrolipoyl-AMP + Diphosphate (R12434). Catalysed by lipoate---protein ligase: QP027_03835.
  Daidzin <=> Daidzein. Daidzin + H2O <=> Daidzein + beta-D-Glucose (R13051, EC 3.2.1.21). Catalysed by beta-glucosidase: QP027_00755, QP027_12115.
  2-Aminoethylphosphonate <=> Phosphonoacetaldehyde. 2-Aminoethylphosphonate + Oxygen + H2O <=> Phosphonoacetaldehyde + Ammonia + Hydrogen peroxide (R13389, EC 1.5.3.27). Catalysed by 2-(methylaminoethyl)phosphonate oxidase: QP027_08295.

## Other genes on the map
  atpB (QP027_04370): F0F1 ATP synthase subunit A [K02108]
  QP027_04380: F0F1 ATP synthase subunit B [K02109]
  QP027_04375: ATP synthase F0 subunit C [K02110]
  atpA (QP027_04390): F0F1 ATP synthase subunit alpha [K02111; EC 7.1.2.2, 7.2.2.1]
  atpD (QP027_04400): F0F1 ATP synthase subunit beta [K02112; EC 7.1.2.2, 7.2.2.1]
  QP027_04385: F0F1 ATP synthase subunit delta [K02113]
  QP027_04405: F0F1 ATP synthase subunit epsilon [K02114]
  QP027_04395: F0F1 ATP synthase subunit gamma [K02115]
  QP027_07640: cytochrome c oxidase subunit II [K02275; EC 7.1.1.9]
  QP027_07630: heme-copper oxidase subunit III [K02276; EC 7.1.1.9]
  nagB (QP027_09555): glucosamine-6-phosphate deaminase [K02564; EC 3.5.99.6]
  QP027_07515: penicillin-binding protein 2 [K03587; EC 3.4.16.4]
  QP027_05415: NAD(P)/FAD-dependent oxidoreductase [K03885; EC 1.6.5.9]
  QP027_07625: cytochrome c [K03889; EC 7.1.1.8]
  QP027_07620: ubiquinol-cytochrome c reductase iron-sulfur subunit [K03890; EC 7.1.1.8]
  QP027_07615: cytochrome bc complex cytochrome b subunit [K03891; EC 7.1.1.8]
  QP027_11735: penicillin-binding transpeptidase domain-containing protein [K05364]
  QP027_02050: serine hydrolase [K07258; EC 3.4.16.4]
  dacB (QP027_09735): D-alanyl-D-alanine carboxypeptidase/D-alanyl-D-alanine-endopeptidase [K07259; EC 3.4.16.4, 3.4.21.-]
  QP027_00205: galactan 5-O-arabinofuranosyltransferase [K13686; EC 2.4.2.46]
  QP027_10475: hypothetical protein [K13687; EC 2.4.2.-]
  QP027_02305: LCP family protein [K27775]

## Modules complete in this genome
  Lysine biosynthesis, DAP dehydrogenase pathway, aspartate => lysine (M00526)
  Valine/isoleucine biosynthesis, pyruvate => valine / 2-oxobutanoate => isoleucine (M00019)
  Serine biosynthesis, glycerate-3P => serine (M00020)
  Cysteine biosynthesis, serine => cysteine (M00021)
  Tetrahydrofolate biosynthesis, GTP => THF (M00126)
  C10-C20 isoprenoid biosynthesis, bacteria (M00364)
  C10-C20 isoprenoid biosynthesis, archaea (M00365)
  Histidine biosynthesis, PRPP => histidine (M00026)
  Ornithine biosynthesis, glutamate => ornithine (M00028)
  De novo purine biosynthesis, PRPP + glutamine => IMP (M00048)
  Adenine ribonucleotide biosynthesis, IMP => ADP,ATP (M00049)
  Guanine ribonucleotide biosynthesis, IMP => GDP,GTP (M00050)
  Deoxyribonucleotide biosynthesis, ADP/GDP/CDP/UDP => dATP/dGTP/dCTP/dUTP (M00053)
  beta-Oxidation, acyl-CoA synthesis (M00086)
  C1-unit interconversion, prokaryotes (M00140)
  Citrate cycle, first carbon oxidation, oxaloacetate => 2-oxoglutarate (M00010)
  Citrate cycle, second carbon oxidation, 2-oxoglutarate => oxaloacetate (M00011)
  Glyoxylate cycle (M00012)
  Glycolysis, core module involving three-carbon compounds (M00002)
  Gluconeogenesis, oxaloacetate => fructose-6P (M00003)
  Pentose phosphate pathway (Pentose phosphate cycle) (M00004)
  PRPP biosynthesis, ribose-5P => PRPP (M00005)
  Pentose phosphate pathway, oxidative phase, glucose-6P => ribulose-5P (M00006)
  Glycolysis (Embden-Meyerhof pathway), glucose => pyruvate (M00001)
  Pentose phosphate pathway, non-oxidative phase, fructose-6P => ribose-5P (M00007)
  Citrate cycle (TCA cycle, Krebs cycle) (M00009)
  Proline biosynthesis, glutamate => proline (M00015)
  Methionine biosynthesis, aspartate => homoserine => methionine (M00017)
  Threonine biosynthesis, aspartate => homoserine => threonine (M00018)
  Coenzyme A biosynthesis, pantothenate => CoA (M00120)
  C5 isoprenoid biosynthesis, non-mevalonate pathway (M00096)
  Cytochrome bc1 complex respiratory unit (M00151)
  UDP-Glc biosynthesis, Glc => UDP-Glc (M00549)
  Glycine cleavage system (M00621)
  Benzoate degradation, benzoate => catechol / methylbenzoate => methylcatechol (M00551)
  Catechol ortho-cleavage, catechol => 3-oxoadipate (M00568)
  Isoleucine biosynthesis, threonine => 2-oxobutanoate => isoleucine (M00570)
  F-type ATPase, prokaryotes and chloroplasts (M00157)
  Phosphate acetyltransferase-acetate kinase pathway, acetyl-CoA => acetate (M00579)
  Leucine biosynthesis, 2-oxoisovalerate => 2-oxoisocaproate (M00432)
  Fatty acid biosynthesis, elongation (M00083)
  Pyruvate oxidation, pyruvate => acetyl-CoA (M00307)
  Arginine biosynthesis, ornithine => arginine (M00844)
  dTDP-L-Rha biosynthesis, Glc-1P => dTDP-L-Rha (M00793)
  Lipoic acid biosynthesis, plants and bacteria, octanoyl-ACP => dihydrolipoyl-E2/H (M00881)
  Pyrimidine deoxyribonucleotide biosynthesis, UDP => dTTP (M00938)
  Heme biosynthesis, bacteria, glutamyl-tRNA => coproporphyrin III => heme (M00926)
  UDP-GlcNAc biosynthesis, prokaryotes, Fru-6P => UDP-GlcNAc (M00909)
  UDP-MurNAc biosynthesis, Fru-6P => UDP-MurNAc (M00995)
  Galactofuranan biosynthesis, decaprenyl phosphate + UDP-GlcNAc (+ dTDP-Rha/UDP-Galf) => GL-5 (M00888)
  UDP-Galf biosynthesis, UDP-Glc => UDP-Galf (M01004)
  Methylcitrate cycle (M00982)
  GDP-Man biosynthesis, Fru-6P => GDP-Man (M01000)

## Related pathways
  Glycolysis / Gluconeogenesis; Citrate cycle (TCA cycle); Pentose phosphate pathway; Pentose and glucuronate interconversions; Fructose and mannose metabolism; Galactose metabolism; Fatty acid biosynthesis; Fatty acid degradation; Ubiquinone and other terpenoid-quinone biosynthesis; Oxidative phosphorylation; Arginine biosynthesis; Purine metabolism; Pyrimidine metabolism; Alanine, aspartate and glutamate metabolism; Glycine, serine and threonine metabolism; Monobactam biosynthesis; Cysteine and methionine metabolism; Valine, leucine and isoleucine degradation; Valine, leucine and isoleucine biosynthesis; Lysine biosynthesis; Lysine degradation; Arginine and proline metabolism; Carbapenem biosynthesis; Histidine metabolism; Tyrosine metabolism; Phenylalanine metabolism; Chlorocyclohexane and chlorobenzene degradation; Benzoate degradation; Fluorobenzoate degradation; Tryptophan metabolism; Phenylalanine, tyrosine and tryptophan biosynthesis; Novobiocin biosynthesis; beta-Alanine metabolism; Taurine and hypotaurine metabolism; Selenocompound metabolism; Cyanoamino acid metabolism; D-Amino acid metabolism; Glutathione metabolism; Starch and sucrose metabolism; Other types of O-glycan biosynthesis; Mannose type O-glycan biosynthesis; Amino sugar and nucleotide sugar metabolism; Streptomycin biosynthesis; Polyketide sugar unit biosynthesis; Acarbose and validamycin biosynthesis; O-Antigen nucleotide sugar biosynthesis; O-Antigen repeat unit biosynthesis; Exopolysaccharide biosynthesis; Peptidoglycan biosynthesis; Teichoic acid biosynthesis; Glycerolipid metabolism; Inositol phosphate metabolism; Glycerophospholipid metabolism; alpha-Linolenic acid metabolism; Pyruvate metabolism; Xylene degradation; Toluene degradation; Chloroalkane and chloroalkene degradation; Naphthalene degradation; Glyoxylate and dicarboxylate metabolism; Nitrotoluene degradation; Propanoate metabolism; Butanoate metabolism; C5-Branched dibasic acid metabolism; One carbon pool by folate; Methane metabolism; Carbon fixation by Calvin cycle; Other carbon fixation pathways; Thiamine metabolism; Riboflavin metabolism; Vitamin B6 metabolism; Nicotinate and nicotinamide metabolism; Pantothenate and CoA biosynthesis; Biotin metabolism; Lipoic acid metabolism; Folate biosynthesis; Porphyrin metabolism; Terpenoid backbone biosynthesis; Nitrogen metabolism; Sulfur metabolism; Degradation of flavonoids; Biosynthesis of various plant secondary metabolites; Biosynthesis of unsaturated fatty acids
